The Consensus Genome-Scale Metabolic Model of Yeast (hongzhonglu/digital_cell_course): Transport [c, gm]
Organism: Saccharomyces cerevisiae S288C
6 reactions.

reaction | equation | compartment | EC | gene rule | PMID
r_3662: H2O transport, cytoplasm-Golgi membrane | H2O [cytoplasm] ⇌ H2O [Golgi membrane] | several | - | - | -
r_3663: phosphate transport, cytoplasm-Golgi membrane | phosphate [cytoplasm] ⇌ phosphate [Golgi membrane] | several | - | - | -
r_3664: H+ transport, cytoplasm-Golgi membrane | H+ [cytoplasm] ⇌ H+ [Golgi membrane] | several | - | - | -
r_3665: carbon dioxide transport, cytoplasm-Golgi membrane | CO2 [cytoplasm] ⇌ CO2 [Golgi membrane] | several | - | - | -
r_3666: ATP transport, cytoplasm-Golgi membrane | ATP [cytoplasm] ⇌ ATP [Golgi membrane] | several | - | - | -
r_3667: ADP transport, cytoplasm-Golgi membrane | ADP [cytoplasm] ⇌ ADP [Golgi membrane] | several | - | - | -